A KEGG organism pathway
Organism: Oricola thermophila (Prokaryotes > Bacteria > Alphaproteobacteria > Oricola) (part 1 of 2)
Genes are placed on KEGG's reference pathway by orthology. The organism may not use every step.

## Reaction sequence 1
1) UMP <=> UDP. ATP + UMP <=> ADP + UDP (R00158, EC 2.7.4.22). Catalysed by uridylate kinase: HTY61_06340.
2) UDP <=> UTP. ATP + UDP <=> ADP + UTP (R00156, EC 2.7.4.6). Catalysed by nucleoside-diphosphate kinase: ndk (HTY61_08070).
3) UTP => CTP. ATP + UTP + Ammonia <=> ADP + Orthophosphate + CTP (R00571, EC 6.3.4.2). Catalysed by CTP synthase: HTY61_06450. Alternatively: ATP + UTP + L-Glutamine + H2O <=> ADP + Orthophosphate + CTP + L-Glutamate (R00573, EC 6.3.4.2). Catalysed by CTP synthase: HTY61_06450.
4) CTP <=> CDP. ATP + CDP <=> ADP + CTP (R00570, EC 2.7.4.6). Catalysed by nucleoside-diphosphate kinase: ndk.

## Reaction sequence 2
1) L-Aspartate => Iminoaspartate. L-Aspartate + Oxygen <=> Iminoaspartate + Hydrogen peroxide (R00481, EC 1.4.3.16). Catalysed by L-aspartate oxidase: HTY61_08385.
2) Iminoaspartate => Quinolinate. Quinolinate + 2 H2O + Orthophosphate <=> Iminoaspartate + Glycerone phosphate (R04292, EC 2.5.1.72). Catalysed by quinolinate synthase: nadA (HTY61_08390).
3) Quinolinate => Nicotinate D-ribonucleotide. Nicotinate D-ribonucleotide + Diphosphate + CO2 <=> Quinolinate + 5-Phospho-alpha-D-ribose 1-diphosphate (R03348, EC 2.4.2.19). Catalysed by nicotinate-nucleotide pyrophosphorylase (carboxylating): nadC (HTY61_08380).
4) Nicotinate D-ribonucleotide => Deamino-NAD+. ATP + Nicotinate D-ribonucleotide <=> Diphosphate + Deamino-NAD+ (R03005, EC 2.7.7.18). Catalysed by nicotinate-nucleotide adenylyltransferase: HTY61_16820.
5) Deamino-NAD+ => NAD+. ATP + Deamino-NAD+ + Ammonia <=> AMP + Diphosphate + NAD+ (R00189, EC 6.3.1.5). Catalysed by NAD+ synthase: HTY61_03850.

## Reaction sequence 3
1) Pantothenate => D-4'-Phosphopantothenate. ATP + Pantothenate <=> ADP + D-4'-Phosphopantothenate (R03018, EC 2.7.1.33). Catalysed by type I pantothenate kinase: HTY61_15815.
2) D-4'-Phosphopantothenate => (R)-4'-Phosphopantothenoyl-L-cysteine. CTP + D-4'-Phosphopantothenate + L-Cysteine <=> CMP + Diphosphate + (R)-4'-Phosphopantothenoyl-L-cysteine (R04231, EC 6.3.2.5). Catalysed by phosphopantothenoylcysteine decarboxylase / phosphopantothenate---cysteine ligase: coaBC (HTY61_15460).
3) (R)-4'-Phosphopantothenoyl-L-cysteine => Pantetheine 4'-phosphate. (R)-4'-Phosphopantothenoyl-L-cysteine <=> Pantetheine 4'-phosphate + CO2 (R03269, EC 4.1.1.36). Catalysed by phosphopantothenoylcysteine decarboxylase / phosphopantothenate---cysteine ligase: coaBC.
4) Pantetheine 4'-phosphate => Dephospho-CoA. ATP + Pantetheine 4'-phosphate <=> Diphosphate + Dephospho-CoA (R03035, EC 2.7.7.3). Catalysed by pantetheine-phosphate adenylyltransferase: coaD (HTY61_06870).
5) Dephospho-CoA => CoA. ATP + Dephospho-CoA <=> ADP + CoA (R00130, EC 2.7.1.24). Catalysed by dephospho-CoA kinase: HTY61_15910.

## Reaction sequence 4
1) GTP => (8S)-3',8-Cyclo-7,8-dihydroguanosine 5'-triphosphate. GTP + S-Adenosyl-L-methionine + Reduced acceptor <=> (8S)-3',8-Cyclo-7,8-dihydroguanosine 5'-triphosphate + 5'-Deoxyadenosine + L-Methionine + Acceptor (R09394, EC 4.1.99.22). Catalysed by GTP 3',8-cyclase: moaA (HTY61_03770).
2) (8S)-3',8-Cyclo-7,8-dihydroguanosine 5'-triphosphate => Precursor Z. (8S)-3',8-Cyclo-7,8-dihydroguanosine 5'-triphosphate + H2O <=> Precursor Z + Diphosphate (R11372, EC 4.6.1.17). Catalysed by cyclic pyranopterin monophosphate synthase: moaC (HTY61_06420).
3) Precursor Z => Molybdopterin. Precursor Z + 2 Thiocarboxy-[sulfur-carrier protein] <=> Molybdopterin + 2 Sulfur-carrier protein (R09395, EC 2.8.1.12). Catalysed by molybdopterin synthase catalytic subunit: HTY61_08050.
4) Molybdopterin => Adenylated molybdopterin. ATP + Molybdopterin <=> Diphosphate + Adenylated molybdopterin (R09726, EC 2.7.7.75). Catalysed by molybdopterin adenylyltransferase: moaB (HTY61_10940).
5) Adenylated molybdopterin => Molybdoenzyme molybdenum cofactor. Adenylated molybdopterin + Molybdate <=> Molybdoenzyme molybdenum cofactor + AMP + H2O (R09735, EC 2.10.1.1). Catalysed by molybdopterin molybdotransferase: HTY61_06415.

## Reaction sequence 5
1) IMP => N6-(1,2-Dicarboxyethyl)-AMP. GTP + IMP + L-Aspartate <=> GDP + Orthophosphate + N6-(1,2-Dicarboxyethyl)-AMP (R01135, EC 6.3.4.4). Catalysed by adenylosuccinate synthase: HTY61_00040.
2) N6-(1,2-Dicarboxyethyl)-AMP => AMP. N6-(1,2-Dicarboxyethyl)-AMP <=> Fumarate + AMP (R01083, EC 4.3.2.2). Catalysed by adenylosuccinate lyase: HTY61_06020.
3) AMP => ADP. ATP + AMP <=> 2 ADP (R00127, EC 2.7.4.3). Catalysed by adenylate kinase: HTY61_06990.
4) ADP => ATP. ATP + NDP <=> ADP + Nucleoside triphosphate (R00331, EC 2.7.4.6). Catalysed by nucleoside-diphosphate kinase: ndk.

## Reaction sequence 6
1) Tetrahydrofolate => 5,10-Methylenetetrahydrofolate. 5,10-Methylenetetrahydrofolate + Glycine + H2O <=> Tetrahydrofolate + L-Serine (R00945, EC 2.1.2.1). Catalysed by glycine hydroxymethyltransferase: HTY61_07690.
2) 5,10-Methylenetetrahydrofolate <=> 5,10-Methenyltetrahydrofolate. 5,10-Methylenetetrahydrofolate + NADP+ <=> 5,10-Methenyltetrahydrofolate + NADPH (R01220, EC 1.5.1.5). Catalysed by methylenetetrahydrofolate dehydrogenase (NADP+) / methenyltetrahydrofolate cyclohydrolase: folD (HTY61_12975).
3) 5,10-Methenyltetrahydrofolate <=> 10-Formyltetrahydrofolate. 5,10-Methenyltetrahydrofolate + H2O <=> 10-Formyltetrahydrofolate + H+ (R01655, EC 3.5.4.9). Catalysed by methylenetetrahydrofolate dehydrogenase (NADP+) / methenyltetrahydrofolate cyclohydrolase: folD.
4) 10-Formyltetrahydrofolate => Tetrahydrofolate. Tetrahydrofolate + Formate + ATP <=> ADP + Orthophosphate + 10-Formyltetrahydrofolate (R00943, EC 6.3.4.3). Catalysed by formate--tetrahydrofolate ligase: HTY61_00610.

## Reaction sequence 7
1) Octanoyl-[acp] => [Lipoyl-carrier protein E2]-N6-octanoyl-L-lysine. Octanoyl-[acp] + Lipoyl-carrier protein E2 <=> [Lipoyl-carrier protein E2]-N6-octanoyl-L-lysine + Acyl-carrier protein (R12427, EC 2.3.1.181). Catalysed by lipoyl(octanoyl) transferase: lipB (HTY61_04520).
2) [Lipoyl-carrier protein E2]-N6-octanoyl-L-lysine => Enzyme N6-(dihydrolipoyl)lysine. [Lipoyl-carrier protein E2]-N6-octanoyl-L-lysine + [Fe-S] cluster scaffold protein carrying a [4Fe-4S]2+ cluster + 2 S-Adenosyl-L-methionine + 2 Reduced [2Fe-2S] ferredoxin + 8 H+ <=> Enzyme N6-(dihydrolipoyl)lysine + [Fe-S] cluster scaffold protein + 2 Hydrogen sulfide + 4 Fe2+ + 2 L-Methionine + 2 5'-Deoxyadenosine + 2 Oxidized [2Fe-2S] ferredoxin (R12423, EC 2.8.1.8). Catalysed by lipoyl synthase: lipA (HTY61_06790).
3) From the substrate of step 1: Octanoyl-[acp] => [Glycine cleavage system H]-N6-octanoyl-L-lysine. Octanoyl-[acp] + Glycine cleavage system H <=> [Glycine cleavage system H]-N6-octanoyl-L-lysine + Acyl-carrier protein (R12428, EC 2.3.1.181). Catalysed by lipoyl(octanoyl) transferase: lipB.
4) [Glycine cleavage system H]-N6-octanoyl-L-lysine => Dihydrolipoylprotein. [Glycine cleavage system H]-N6-octanoyl-L-lysine + [Fe-S] cluster scaffold protein carrying a [4Fe-4S]2+ cluster + 2 S-Adenosyl-L-methionine + 2 Reduced [2Fe-2S] ferredoxin + 8 H+ <=> Dihydrolipoylprotein + [Fe-S] cluster scaffold protein + 2 Hydrogen sulfide + 4 Fe2+ + 2 L-Methionine + 2 5'-Deoxyadenosine + 2 Oxidized [2Fe-2S] ferredoxin (R12424, EC 2.8.1.8). Catalysed by lipoyl synthase: lipA.

## Reaction sequence 8
1) L-Glutamate => gamma-L-Glutamyl-L-cysteine. ATP + L-Glutamate + L-Cysteine <=> ADP + Orthophosphate + gamma-L-Glutamyl-L-cysteine (R00894, EC 6.3.2.2). Catalysed by glutamate---cysteine ligase: HTY61_12705.
2) gamma-L-Glutamyl-L-cysteine => Glutathione. ATP + gamma-L-Glutamyl-L-cysteine + Glycine <=> ADP + Orthophosphate + Glutathione (R00497, EC 6.3.2.3). Catalysed by glutathione synthase: gshB (HTY61_15515).

## Reaction sequence 9
1) Uroporphyrinogen III => Precorrin 2. 2 S-Adenosyl-L-methionine + Uroporphyrinogen III <=> 2 S-Adenosyl-L-homocysteine + Precorrin 2 (R03194, EC 2.1.1.107). Catalysed by uroporphyrin-III C-methyltransferase / precorrin-2 dehydrogenase / sirohydrochlorin ferrochelatase: cobA (HTY61_10405); uroporphyrin-III C-methyltransferase: cobA (HTY61_02470).
2) Precorrin 2 => Sirohydrochlorin. Precorrin 2 + NAD+ <=> Sirohydrochlorin + NADH + H+ (R03947, EC 1.3.1.76). Catalysed by uroporphyrin-III C-methyltransferase / precorrin-2 dehydrogenase / sirohydrochlorin ferrochelatase: cobA.
3) Sirohydrochlorin => Cobalt-sirohydrochlorin. Sirohydrochlorin + Cobalt ion <=> Cobalt-sirohydrochlorin + 2 H+ (R05807, EC 4.99.1.3). Catalysed by sirohydrochlorin cobaltochelatase: HTY61_02420.
4) Cobalt-sirohydrochlorin => Cobalt-factor III. Cobalt-sirohydrochlorin + S-Adenosyl-L-methionine <=> Cobalt-factor III + S-Adenosyl-L-homocysteine (R05808, EC 2.1.1.151). Catalysed by precorrin-2/cobalt-factor-2 C20-methyltransferase: cobI (HTY61_02435).
5) Cobalt-factor III => Cobalt-precorrin 4. S-Adenosyl-L-methionine + Cobalt-factor III + Reduced acceptor <=> S-Adenosyl-L-homocysteine + Cobalt-precorrin 4 + Acceptor (R11580, EC 2.1.1.272). Catalysed by cobalt-precorrin 5A hydrolase / cobalt-factor III methyltransferase / precorrin-3B C17-methyltransferase: cobJ (HTY61_02440).
6) Cobalt-precorrin 4 => Cobalt-precorrin 5A. Cobalt-precorrin 4 + S-Adenosyl-L-methionine <=> Cobalt-precorrin 5A + S-Adenosyl-L-homocysteine (R05810, EC 2.1.1.271). Catalysed by precorrin-4/cobalt-precorrin-4 C11-methyltransferase: cobM (HTY61_02445).
7) Cobalt-precorrin 5A => Cobalt-precorrin 5B. Cobalt-precorrin 5A + H2O <=> Cobalt-precorrin 5B + Acetaldehyde (R07772, EC 3.7.1.12). Catalysed by cobalt-precorrin 5A hydrolase / cobalt-factor III methyltransferase / precorrin-3B C17-methyltransferase: cobJ.
8) Cobalt-precorrin 5B => Cobalt-precorrin 6. Cobalt-precorrin 5B + S-Adenosyl-L-methionine <=> Cobalt-precorrin 6 + S-Adenosyl-L-homocysteine (R07773, EC 2.1.1.195). Catalysed by cobalt-precorrin-5B (C1)-methyltransferase: HTY61_02465.
9) Cobalt-precorrin 6 => Cobalt-dihydro-precorrin 6. Cobalt-precorrin 6 + NADH + H+ <=> Cobalt-dihydro-precorrin 6 + NAD+ (R05812, EC 1.3.1.106). Catalysed by precorrin-6A/cobalt-precorrin-6A reductase: HTY61_02460.
10) Cobalt-dihydro-precorrin 6 => Cobalt-precorrin 7. Cobalt-dihydro-precorrin 6 + S-Adenosyl-L-methionine <=> Cobalt-precorrin 7 + S-Adenosyl-L-homocysteine + CO2 (R07774, EC 2.1.1.196). Catalysed by precorrin-6B C5,15-methyltransferase / cobalt-precorrin-6B C5,C15-methyltransferase: cbiE (HTY61_02430).
11) Cobalt-precorrin 7 => Cobalt-precorrin 8. Cobalt-precorrin 7 + S-Adenosyl-L-methionine <=> Cobalt-precorrin 8 + S-Adenosyl-L-homocysteine (R07775, EC 2.1.1.289). Catalysed by precorrin-6B C5,15-methyltransferase / cobalt-precorrin-6B C5,C15-methyltransferase: cbiE.
12) Cobalt-precorrin 8 <=> Cobyrinate (R05814, EC 5.4.99.60). Catalysed by precorrin-8X/cobalt-precorrin-8 methylmutase: HTY61_02425.
13) Cobyrinate => Cob(II)yrinate a,c diamide. Cobyrinate + 2 L-Glutamine + 2 ATP + 2 H2O <=> Cob(II)yrinate a,c diamide + 2 L-Glutamate + 2 ADP + 2 Orthophosphate (R05815, EC 6.3.5.11). Catalysed by cobyrinic acid a,c-diamide synthase: HTY61_02475.

## Reaction sequence 10 (genes listed for only part of it)
1) L-Glutamate => L-Glutamyl-tRNA(Glu). tRNA(Glu) + L-Glutamate + ATP <=> L-Glutamyl-tRNA(Glu) + Diphosphate + AMP (R05578, EC 6.1.1.17). Catalysed by glutamyl-tRNA synthetase: HTY61_03870, HTY61_06400.
2) L-Glutamyl-tRNA(Glu) => (S)-4-Amino-5-oxopentanoate. Reaction R04109. No gene is listed for this step.
3) (S)-4-Amino-5-oxopentanoate => 5-Aminolevulinate. 5-Aminolevulinate <=> (S)-4-Amino-5-oxopentanoate (R02272, EC 5.4.3.8). Catalysed by glutamate-1-semialdehyde 2,1-aminomutase: HTY61_05450.
4) 5-Aminolevulinate => Porphobilinogen. 2 5-Aminolevulinate <=> Porphobilinogen + 2 H2O (R00036, EC 4.2.1.24). Catalysed by porphobilinogen synthase: hemB (HTY61_07710).
5) Porphobilinogen => Hydroxymethylbilane. 4 Porphobilinogen + H2O <=> Hydroxymethylbilane + 4 Ammonia (R00084, EC 2.5.1.61). Catalysed by hydroxymethylbilane synthase: hemC (HTY61_16235).
6) Hydroxymethylbilane => Uroporphyrinogen III. Hydroxymethylbilane <=> Uroporphyrinogen III + H2O (R03165, EC 4.2.1.75). Catalysed by uroporphyrinogen-III synthase: HTY61_16240.
7) Uroporphyrinogen III => Coproporphyrinogen III. Uroporphyrinogen III <=> Coproporphyrinogen III + 4 CO2 (R03197, EC 4.1.1.37). Catalysed by uroporphyrinogen decarboxylase: HTY61_15925.
8) Coproporphyrinogen III => Protoporphyrinogen IX. Coproporphyrinogen III + Oxygen <=> Protoporphyrinogen IX + 2 CO2 + 2 H2O (R03220, EC 1.3.3.3). Catalysed by coproporphyrinogen III oxidase: hemF (HTY61_00725). Alternatively: Coproporphyrinogen III + 2 S-Adenosyl-L-methionine <=> Protoporphyrinogen IX + 2 CO2 + 2 L-Methionine + 2 5'-Deoxyadenosine (R06895, EC 1.3.98.3). Catalysed by oxygen-independent coproporphyrinogen III oxidase: hemN (HTY61_02900).
9) Protoporphyrinogen IX => Protoporphyrin. Protoporphyrinogen IX + 3 Quinone <=> Protoporphyrin + 3 Hydroquinone (R09489, EC 1.3.5.3). Catalysed by menaquinone-dependent protoporphyrinogen oxidase: HTY61_06950. Alternatively: Protoporphyrinogen IX + 3 Acceptor <=> Protoporphyrin + 3 Reduced acceptor (R12605, EC 1.3.99.-). Catalysed by protoporphyrinogen IX oxidase: hemJ (HTY61_15930).
10) Protoporphyrin => Heme. Protoporphyrin + Fe2+ <=> Heme + 2 H+ (R00310, EC 4.98.1.1). Catalysed by protoporphyrin/coproporphyrin ferrochelatase: HTY61_19000.

## Reaction sequence 11 (genes listed for only part of it)
1) Cob(II)yrinate a,c diamide => Adenosyl cobyrinate a,c diamide. 2 ATP + 2 Cob(II)yrinate a,c diamide + [Reduced NADPH---hemoprotein reductase] <=> 2 Triphosphate + 2 Adenosyl cobyrinate a,c diamide + [Oxidized NADPH---hemoprotein reductase] (R12184, EC 2.5.1.17). Catalysed by cob(I)alamin adenosyltransferase: HTY61_18435; cob(I)alamin adenosyltransferase: cobO (HTY61_02390).
2) Adenosyl cobyrinate a,c diamide => Adenosyl cobyrinate hexaamide. Adenosyl cobyrinate a,c diamide + 4 L-Glutamine + 4 ATP + 4 H2O <=> Adenosyl cobyrinate hexaamide + 4 L-Glutamate + 4 Orthophosphate + 4 ADP (R05225, EC 6.3.5.10). Catalysed by adenosylcobyric acid synthase: HTY61_02355.
3) Adenosyl cobyrinate hexaamide => Adenosyl cobinamide. ATP + Adenosyl cobyrinate hexaamide + (R)-1-Aminopropan-2-ol <=> ADP + Orthophosphate + Adenosyl cobinamide (R07302, EC 6.3.1.10). Catalysed by cobalamin biosynthesis protein CobC: HTY61_02480; adenosylcobinamide-phosphate synthase: HTY61_02485.
4) Adenosyl cobinamide => Adenosyl cobinamide phosphate. Adenosyl cobinamide + ATP <=> Adenosyl cobinamide phosphate + ADP (R05221, EC 2.7.1.156). Catalysed by adenosylcobinamide kinase / adenosylcobinamide-phosphate guanylyltransferase: cobU (HTY61_02365). Alternatively: Adenosyl cobinamide + GTP <=> Adenosyl cobinamide phosphate + GDP (R06558, EC 2.7.1.156). Catalysed by adenosylcobinamide kinase / adenosylcobinamide-phosphate guanylyltransferase: cobU.
  Alternative to steps 3-4: Adenosyl cobyrinate hexaamide => Adenosyl cobinamide phosphate. Adenosyl cobyrinate hexaamide + D-1-Aminopropan-2-ol O-phosphate + ATP <=> Adenosyl cobinamide phosphate + ADP + Orthophosphate (R06529, EC 6.3.1.10). Catalysed by cobalamin biosynthesis protein CobC: HTY61_02480; adenosylcobinamide-phosphate synthase: HTY61_02485.
5) Adenosyl cobinamide phosphate => Adenosine-GDP-cobinamide. Adenosyl cobinamide phosphate + GTP <=> Adenosine-GDP-cobinamide + Diphosphate (R05222, EC 2.7.7.62). Catalysed by adenosylcobinamide kinase / adenosylcobinamide-phosphate guanylyltransferase: cobU.
6) New starting compound: Dimethylbenzimidazole => N1-(5-Phospho-alpha-D-ribosyl)-5,6-dimethylbenzimidazole. Nicotinate D-ribonucleotide + Dimethylbenzimidazole <=> Nicotinate + N1-(5-Phospho-alpha-D-ribosyl)-5,6-dimethylbenzimidazole + H+ (R04148, EC 2.4.2.21). Catalysed by nicotinate-nucleotide--dimethylbenzimidazole phosphoribosyltransferase: cobT (HTY61_03705).
7) N1-(5-Phospho-alpha-D-ribosyl)-5,6-dimethylbenzimidazole => alpha-Ribazole. Reaction R04594. No gene is listed for this step.
8) Adenosine-GDP-cobinamide + alpha-Ribazole => Cobamide coenzyme. Cobamide coenzyme + GMP <=> Adenosine-GDP-cobinamide + alpha-Ribazole (R05223, EC 2.7.8.26). Catalysed by adenosylcobinamide-GDP ribazoletransferase: HTY61_03700.

## Reaction sequence 12 (genes listed for only part of it)
1) Uroporphyrinogen III => Precorrin 2. Reaction R03194 (cobA), as in step 1 of reaction sequence 9.
2) Precorrin 2 => Precorrin 3A. S-Adenosyl-L-methionine + Precorrin 2 <=> S-Adenosyl-L-homocysteine + Precorrin 3A + H+ (R03948, EC 2.1.1.130). Catalysed by precorrin-2/cobalt-factor-2 C20-methyltransferase: cobI.
3) Precorrin 3A => Precorrin 3B. Reaction R05217. No gene is listed for this step.
4) Precorrin 3B => Precorrin 4. S-Adenosyl-L-methionine + Precorrin 3B <=> S-Adenosyl-L-homocysteine + Precorrin 4 (R05180, EC 2.1.1.131). Catalysed by cobalt-precorrin 5A hydrolase / cobalt-factor III methyltransferase / precorrin-3B C17-methyltransferase: cobJ.
5) Precorrin 4 => Precorrin 5. S-Adenosyl-L-methionine + Precorrin 4 <=> S-Adenosyl-L-homocysteine + Precorrin 5 (R05181, EC 2.1.1.133). Catalysed by precorrin-4/cobalt-precorrin-4 C11-methyltransferase: cobM.
6) Precorrin 5 => Precorrin 6X. Reaction R05219. No gene is listed for this step.
7) Precorrin 6X => Precorrin 6Y. Precorrin 6Y + NADP+ <=> Precorrin 6X + NADPH + H+ (R05150, EC 1.3.1.54). Catalysed by precorrin-6A/cobalt-precorrin-6A reductase: HTY61_02460.
8) Precorrin 6Y => Precorrin 8X. 2 S-Adenosyl-L-methionine + Precorrin 6Y <=> 2 S-Adenosyl-L-homocysteine + Precorrin 8X + CO2 (R05149, EC 2.1.1.132). Catalysed by precorrin-6B C5,15-methyltransferase / cobalt-precorrin-6B C5,C15-methyltransferase: cbiE.
9) Precorrin 8X <=> Hydrogenobyrinate (R05177, EC 5.4.99.61). Catalysed by precorrin-8X/cobalt-precorrin-8 methylmutase: HTY61_02425.
10) Hydrogenobyrinate => Hydrogenobyrinate a,c diamide. Hydrogenobyrinate + 2 L-Glutamine + 2 ATP + 2 H2O <=> Hydrogenobyrinate a,c diamide + 2 Orthophosphate + 2 L-Glutamate + 2 ADP (R05224, EC 6.3.5.9). Catalysed by cobyrinic acid a,c-diamide synthase: HTY61_02475.
11) Hydrogenobyrinate a,c diamide => Cob(II)yrinate a,c diamide. Hydrogenobyrinate a,c diamide + Cobalt ion + ATP + H2O <=> Cob(II)yrinate a,c diamide + Orthophosphate + ADP + H+ (R05227, EC 6.6.1.2). Catalysed by cobaltochelatase CobN: cobN (HTY61_02380); cobaltochelatase CobS: cobS (HTY61_17670); cobaltochelatase CobT: cobT (HTY61_17665).

## Reaction sequence 13 (genes listed for only part of it)
1) GTP => 2,5-Diamino-6-(5-phospho-D-ribosylamino)pyrimidin-4(3H)-one. GTP + 4 H2O <=> Formate + 2,5-Diamino-6-(5-phospho-D-ribosylamino)pyrimidin-4(3H)-one + 2 Orthophosphate (R00425, EC 3.5.4.25). Catalysed by 3,4-dihydroxy 2-butanone 4-phosphate synthase / GTP cyclohydrolase II: ribB (HTY61_10760).
2) 2,5-Diamino-6-(5-phospho-D-ribosylamino)pyrimidin-4(3H)-one => 5-Amino-6-(5'-phosphoribosylamino)uracil. 2,5-Diamino-6-(5-phospho-D-ribosylamino)pyrimidin-4(3H)-one + H2O <=> 5-Amino-6-(5'-phosphoribosylamino)uracil + Ammonia (R03459, EC 3.5.4.26). Catalysed by diaminohydroxyphosphoribosylaminopyrimidine deaminase / 5-amino-6-(5-phosphoribosylamino)uracil reductase: ribD (HTY61_07680).
3) 5-Amino-6-(5'-phosphoribosylamino)uracil => 5-Amino-6-(5'-phospho-D-ribitylamino)uracil. 5-Amino-6-(5'-phospho-D-ribitylamino)uracil + NADP+ <=> 5-Amino-6-(5'-phosphoribosylamino)uracil + NADPH + H+ (R03458, EC 1.1.1.193). Catalysed by diaminohydroxyphosphoribosylaminopyrimidine deaminase / 5-amino-6-(5-phosphoribosylamino)uracil reductase: ribD.
4) 5-Amino-6-(5'-phospho-D-ribitylamino)uracil => 5-Amino-6-(1-D-ribitylamino)uracil. Reaction R07280. No gene is listed for this step.
5) New starting compound: D-Ribulose 5-phosphate => L-3,4-Dihydroxybutan-2-one 4-phosphate. D-Ribulose 5-phosphate <=> L-3,4-Dihydroxybutan-2-one 4-phosphate + Formate (R07281, EC 4.1.99.12). Catalysed by 3,4-dihydroxy 2-butanone 4-phosphate synthase / GTP cyclohydrolase II: ribB.

Name of this pathway: Biosynthesis of cofactors - Oricola thermophila
KEGG pathway orm01240
Class: Pathway map
